One subsystem of iCBI676_SEED_model (TrinhLab/ctherm-gem), a genome-scale metabolic model of an organism or community that the file does not name: 11 reactions and 13 genes.
The model file names no subsystems; reactions are grouped by the subsystem or pathway that their identifiers have in BiGG, VMH, KEGG or MetaCyc, so a group may be only a fragment of its pathway.

- ATP + ribose-5-phosphate -> PRPP + AMP + H+ in the cytosol_0. ATP D ribose 5 phosphate diphosphotransferase (EC 2.7.6.1), encoded by CLO1313_RS01115_CDS_1.
- ATP + PRPP -> Phosphoribosyl-ATP + H+ + PPi in the cytosol_0. 1 5 phospho D ribosyl ATP diphosphate phospho alpha D ribosyl transferase (EC 2.4.2.17), encoded by CLO1313_RS02125_CDS_1 or CLO1313_RS02130_CDS_1.
- H2O + Phosphoribosyl-ATP -> PPi + 2 H+ + Phosphoribosyl-AMP in the cytosol_0. Phosphoribosyl ATP pyrophosphohydrolase (EC 3.6.1.31), encoded by CLO1313_RS02170_CDS_1.
- Phosphoribosyl-AMP + H2O -> phosphoribosylformiminoaicar-phosphate in the cytosol_0. 1 5 phospho D ribosyl AMP 1 6 hydrolase (EC 3.5.4.19), encoded by CLO1313_RS02170_CDS_1.
- phosphoribosylformiminoaicar-phosphate + H+ -> phosphoribulosylformimino-AICAR-phosphate in the cytosol_0. N 5 Phospho D ribosylformimino 5 amino 1 5 phospho D ribosyl 4 imidazolecarboxamide ketol isomerase (EC 5.3.1.16), encoded by CLO1313_RS02160_CDS_1.
- phosphoribulosylformimino-AICAR-phosphate + L-Glutamine -> D-erythro-imidazol-glycerol-phosphate + 2 H+ + AICAR + L-Glutamate in the cytosol_0. R04558 (EC 2.4.2.-, 4.1.3.-, 4.3.2.), encoded by CLO1313_RS02165_CDS_1 or CLO1313_RS02155_CDS_1.
- L-Glutamate + imidazole acetol-phosphate -> L-histidinol-phosphate + 2-Oxoglutarate in the cytosol_0. 5 Amino 2 oxopentanoate 2 oxoglutarate aminotransferase (EC 2.6.1.9), encoded by CLO1313_RS02140_CDS_1 or CLO1313_RS08165_CDS_1.
- H2O + L-histidinol-phosphate -> L-Histidinol + Phosphate in the cytosol_0. L Histidinol phosphate phosphohydrolase (EC 3.1.3.15), encoded by CLO1313_RS07575_CDS_1.
- D-erythro-imidazol-glycerol-phosphate -> H2O + imidazole acetol-phosphate in the cytosol_0. D erythro 1 Imidazol 4 ylglycerol 3 phosphate hydro lyase (EC 4.2.1.19), encoded by CLO1313_RS02145_CDS_1.
- NAD + H2O + Imidazole acetaldehyde -> 4-Imidazoleacetate + 2 H+ + NADH in the cytosol_0. Imidazole acetaldehyde NAD plus oxidoreductase (EC 1.2.1.3), encoded by CLO1313_RS14795_CDS_1.
- L-Histidine + H+ -> CO2 + Histamine in the cytosol_0. L histidine carboxy lyase histamine forming (EC 4.1.1.22, 4.1.1.28), encoded by CLO1313_RS02950_CDS_1.

Subsystem: Histidine metabolism